One subsystem of 374_genome (pavan-kumar-s/community_modelling), a genome-scale metabolic model of an organism or community that the file does not name: 3 reactions and 3 genes.

- MTTL + O-Acetyl-L-homoserine → H+ + L-Methionine + Acetate in the cytosol. O-acetyl-L-homoserine:methanethiol 3-amino-3-carboxypropyltransferase (EC 2.5.1.49), encoded by NODE_2_359248_357947 or NODE_2_208146_206950. KEGG R00651; MetaNetX MNXR95634.
- O-Acetyl-L-homoserine + H2S → Acetate + Homocysteine in the cytosol. O-acetyl-L-homoserine:hydrogen sulfide S-(3-amino-3-carboxypropyl)transferase (EC 2.5.1.49), encoded by NODE_2_359248_357947 or NODE_2_208146_206950. KEGG R01287; MetaNetX MNXR95631.
- O-Acetyl-L-serine + H2S2O3 + trdrd → H+ + Acetate + L-Cysteine + trdox + Sulfite in the cytosol. O3-acetyl-L-serine:thiosulfate 2-amino-2-carboxyethyltransferase (reducing, L-cysteine-forming) (EC 2.5.1.49), encoded by NODE_1_537918_536989 or NODE_2_359248_357947 or NODE_2_208146_206950. KEGG R04859; MetaNetX MNXR95636.

Genes: NODE_2_359248_357947, NODE_2_208146_206950, NODE_1_537918_536989

Subsystem: L-homocysteine biosynthesis